A KEGG organism pathway
Organism: Brevibacterium sp. BDJS002 (Prokaryotes > Bacteria > Actinomycetota > Brevibacterium)
The steps and any description are KEGG's general ones. This genome's genes are matched to them by orthology.
Only part of this genome's gene assignments is listed here.

Genes
* ligA (PGC08_13595): DNA ligase (NAD+) [K01972; EC 6.5.1.2]
* dnaE (PGC08_11865): DNA polymerase III subunit alpha [K02337; EC 2.7.7.7]
* dnaN (PGC08_00010): DNA polymerase III subunit beta [K02338; EC 2.7.7.7]
* holA (PGC08_11490): DNA polymerase III subunit delta [K02340; EC 2.7.7.7]
* xseA (PGC08_08130): exodeoxyribonuclease VII large subunit [K03601; EC 3.1.11.6]
* PGC08_06665: UvrD-helicase domain-containing protein [K03657; EC 5.6.2.4]

Name of this pathway: Mismatch repair - Brevibacterium sp. BDJS002
KEGG pathway breb03430
Class: Genetic Information Processing > Replication and repair

DNA mismatch repair (MMR) is a highly conserved biological pathway that plays a key role in maintaining genomic stability. MMR corrects DNA mismatches generated during DNA replication, thereby preventing mutations from becoming permanent in dividing cells. MMR also suppresses homologous recombination and was recently shown to play a role in DNA damage signaling. Defects in MMR are associated with genome-wide instability, predisposition to certain types of cancer including HNPCC, resistance to certain chemotherapeutic agents, and abnormalities in meiosis and sterility in mammalian systems. The Escherichia coli MMR pathway has been extensively studied and is well characterized. In E. coli, the mismatch-activated MutS-MutL-ATP complex licenses MutH to incise the nearest unmethylated GATC sequence. UvrD and an exonuclease generate a gap. This gap is filled by pol III and DNA ligase. The GATC sites are then methylated by Dam. Several human MMR proteins have been identified based on their homology to E. coli MMR proteins. These include human homologs of MutS and MutL. Although E. coli MutS and MutL proteins are homodimers, human MutS and MutL homologs are heterodimers. The role of hemimethylated dGATC sites as a signal for strand discrimination is not conserved from E. coli to human. Human MMR is presumed to be nick-directed in vivo, and is thought to discriminate daughter and template strands using a strand-specific nick.
